alpha-Linolenic acid metabolism in Limosilactobacillus reuteri
Subsystem of Lactobacillus reuteri strain An71 (Tjmoutinho/Lactobacillus), a genome-scale metabolic model of Limosilactobacillus reuteri. It holds 3 reactions and 1 gene.
The model file names no subsystems; reactions are grouped by the subsystem or pathway that their identifiers have in BiGG, VMH, KEGG or MetaCyc, so a group may be only a fragment of its pathway.

1. rxn07680 (rxn07680_c), EC 1.1.1.211, 1.1.1.35
   NAD + 3-Hydroxy-OPC8-CoA <=> NADH + H+ + 3-Oxo-OPC8-CoA  (cytosol)
   Genes: 1598_._312_._peg_._1911

2. rxn07688 (rxn07688_c), EC 1.1.1.211, 1.1.1.35
   NAD + 3-Hydroxy-OPC4-CoA <=> NADH + H+ + 3-Oxo-OPC4-CoA  (cytosol)
   Genes: 1598_._312_._peg_._1911

3. rxn07684 (rxn07684_c), EC 1.1.1.211, 1.1.1.35
   NAD + 3-Hydroxy-OPC6-CoA <=> NADH + H+ + 3-Oxo-OPC6-CoA  (cytosol)
   Genes: 1598_._312_._peg_._1911